AGORA2 Staphylococcus aureus M1544: Vitamin B2 metabolism
Organism: Staphylococcus aureus M1544
14 reactions and 13 genes.

reaction | equation | compartment | EC | gene rule | PMID
3,4-Dihydroxy-2-butanone-4-phosphate synthase | D-ribulose 5-phosphate(2-) -> 3,4-dihydroxy-2-butanone 4-phosphate + Formate + proton | cytosol | 4.1.99.12 | 1158502.3.1745_6.peg | -
riboflavin synthase | 4-(1-D-Ribitylamino)-5-aminouracil + 3,4-dihydroxy-2-butanone 4-phosphate -> 6,7-Dimethyl-8-(1-D-ribityl)lumazine + 2 Water + hydrogenphosphate | cytosol | 2.5.1.9 | 1158502.3.1744_8.peg | -
riboflavin synthase | 2 6,7-Dimethyl-8-(1-D-ribityl)lumazine -> 4-(1-D-Ribitylamino)-5-aminouracil + Riboflavin | cytosol | 2.5.1.9 | 1158502.3.1746_10.peg | -
Riboflavin Kinase | ATP + Riboflavin -> ADP + FMN + proton | cytosol | 2.7.1.26 | 1158502.3.1254_17_19.peg | -
FMN Adenylyltransferase | ATP + FMN + proton -> Flavin adenine dinucleotide oxidized + Diphosphate | cytosol | 2.7.7.2 | 1158502.3.1254_17_19.peg | -
FMN reductase | FMN + proton + Nicotinamide adenine dinucleotide - reduced -> Reduced FMN + Nicotinamide adenine dinucleotide | cytosol | 1.5.1.29 | UEK_RS07935 | -
diaminohydroxyphosphoribosylaminopryrimidine deaminase (25drapp) | 2,5-Diamino-6-(ribosylamino)-4-(3H)-pyrimidinone 5-phosphate + Water + proton -> 5-Amino-6-(5-phosphoribosylamino)uracil + Ammonium | cytosol | 3.5.4.26 | 1158502.3.1747_2_5.peg | -
5-amino-6-(5-phosphoribosylamino)uracil reductase | 5-Amino-6-(5-phosphoribosylamino)uracil + proton + Nicotinamide adenine dinucleotide phosphate - reduced -> 5-Amino-6-(5-phosphoribitylamino)uracil + Nicotinamide adenine dinucleotide phosphate | cytosol | 1.1.1.193 | 1158502.3.1747_2_5.peg | -
pyrimidine phosphatase | 5-Amino-6-(5-phosphoribitylamino)uracil + Water -> 4-(1-D-Ribitylamino)-5-aminouracil + hydrogenphosphate | cytosol | 3.1.3.- | 1158502.3.869.peg | -
Ferroxidase | 4 Fe2+ + 4 proton + O2 -> 4 Fe3+ + 2 Water | cytosol | 1.16.3.1 | UEK_RS17895 | -
GTP cyclohydrolase II | GTP + 3 Water -> 2,5-Diamino-6-hydroxy-4-(5-phosphoribosylamino)-pyrimidine + Formate + 2 proton + Diphosphate | cytosol | 3.5.4.25 | 1158502.3.1745_6.peg | -
diaminohydroxyphosphoribosylaminopyrimidine deaminase | 2,5-Diamino-6-hydroxy-4-(5-phosphoribosylamino)-pyrimidine + Water + proton -> 5-Amino-6-(5-phosphoribosylamino)uracil + Ammonium | cytosol | 3.5.4.26 | UEK_RS15770 and UEK_RS15770 | -
GTP diphosphokinase | ATP + GTP -> AMP + Guanosine 3-diphosphate 5-triphosphate + proton | cytosol | 2.7.6.5 | UEK_RS15050 or (UEK_RS11295 or UEK_RS05045) | -
5-Nucleotidase (dTMP) | Water + NMN -> hydrogenphosphate + N-Ribosylnicotinamide | cytosol | 3.1.3.35, 3.1.3.5, 3.1.3.89 | UEK_RS06280 | -

Genes: 1158502.3.1747_2_5.peg, 1158502.3.1745_6.peg, UEK_RS15770, UEK_RS17895, 1158502.3.1254_17_19.peg, UEK_RS07935, UEK_RS15050, UEK_RS11295, UEK_RS05045, UEK_RS06280, 1158502.3.869.peg, 1158502.3.1744_8.peg, 1158502.3.1746_10.peg